# Pantothenate and CoA biosynthesis - Pandoraea sp. XJJ-1
KEGG pathway panx00770
Organism: Pandoraea sp. XJJ-1 (Prokaryotes > Bacteria > Betaproteobacteria > Pandoraea)
Projected from a reference pathway through KEGG orthologs, so not all of it need apply to this organism.
Only part of this genome's gene assignments is listed here.
Class: Metabolism > Metabolism of cofactors and vitamins

[Coenzyme A biosynthesis, pantothenate => CoA (module M00120, complete in this genome)]
1) Pantothenate => D-4'-Phosphopantothenate. Reaction R03018.
2) D-4'-Phosphopantothenate => (R)-4'-Phosphopantothenoyl-L-cysteine. CTP + D-4'-Phosphopantothenate + L-Cysteine <=> CMP + Diphosphate + (R)-4'-Phosphopantothenoyl-L-cysteine (R04231, EC 6.3.2.5). Catalysed by phosphopantothenoylcysteine decarboxylase / phosphopantothenate---cysteine ligase: coaBC (OYT13_19410).
3) (R)-4'-Phosphopantothenoyl-L-cysteine => Pantetheine 4'-phosphate. (R)-4'-Phosphopantothenoyl-L-cysteine <=> Pantetheine 4'-phosphate + CO2 (R03269, EC 4.1.1.36). Catalysed by phosphopantothenoylcysteine decarboxylase / phosphopantothenate---cysteine ligase: coaBC.
4) Pantetheine 4'-phosphate <=> Dephospho-CoA. ATP + Pantetheine 4'-phosphate <=> Diphosphate + Dephospho-CoA (R03035, EC 2.7.7.3). Catalysed by pantetheine-phosphate adenylyltransferase: coaD (OYT13_02515).
5) Dephospho-CoA => CoA. ATP + Dephospho-CoA <=> ADP + CoA (R00130, EC 2.7.1.24). Catalysed by dephospho-CoA kinase: coaE (OYT13_22095).

[Pantothenate biosynthesis, 2-oxoisovalerate/spermine => pantothenate (module M00913, partly present)]
1) 3-Methyl-2-oxobutanoic acid => 2-Dehydropantoate. 5,10-Methylenetetrahydrofolate + 3-Methyl-2-oxobutanoic acid + H2O <=> Tetrahydrofolate + 2-Dehydropantoate (R01226, EC 2.1.2.11). Catalysed by 3-methyl-2-oxobutanoate hydroxymethyltransferase: panB (OYT13_19720).
2) 2-Dehydropantoate <=> (R)-Pantoate. Reaction R02472.
3) New starting compound: Spermine => 3-Aminopropanal. Reaction R09076.
4) 3-Aminopropanal => beta-Alanine. 3-Aminopropanal + NAD+ + H2O <=> beta-Alanine + NADH + H+ (R00904, EC 1.2.1.3). Catalysed by aldehyde dehydrogenase (NAD+): OYT13_05930, OYT13_11880.
5) (R)-Pantoate + beta-Alanine => Pantothenate. ATP + (R)-Pantoate + beta-Alanine <=> AMP + Diphosphate + Pantothenate (R02473, EC 6.3.2.1). Catalysed by pantoate--beta-alanine ligase: panC (OYT13_05810).

[Further reactions]
- CoA + Apo-[acyl-carrier protein] => Acyl-carrier protein + Adenosine 3',5'-bisphosphate. CoA + Apo-[acyl-carrier protein] <=> Adenosine 3',5'-bisphosphate + Acyl-carrier protein (R01625, EC 2.7.8.7). Catalysed by holo-[acyl-carrier protein] synthase: acpS (OYT13_20715).
- Pyruvate => (S)-2-Acetolactate. (S)-2-Acetolactate + CO2 <=> 2 Pyruvate (R00226, EC 2.2.1.6). Catalysed by acetolactate synthase I/III small subunit: ilvN (OYT13_14450).
- (S)-2-Acetolactate => (R)-2,3-Dihydroxy-3-methylbutanoate. (R)-2,3-Dihydroxy-3-methylbutanoate + NADP+ <=> (S)-2-Acetolactate + NADPH + H+ (R04439, EC 1.1.1.86). Catalysed by ketol-acid reductoisomerase: ilvC (OYT13_14445).
- (R)-2,3-Dihydroxy-3-methylbutanoate => 3-Methyl-2-oxobutanoic acid. (R)-2,3-Dihydroxy-3-methylbutanoate <=> 3-Methyl-2-oxobutanoic acid + H2O (R04441, EC 4.2.1.9). Catalysed by dihydroxy-acid dehydratase: ilvD (OYT13_05480), ilvD (OYT13_05485).
- 5,6-Dihydrouracil => 3-Ureidopropionate. 5,6-Dihydrouracil + H2O <=> 3-Ureidopropionate (R02269, EC 3.5.2.2). Catalysed by dihydropyrimidinase: hydA (OYT13_07390).

[Modules complete in this genome]
- Valine/isoleucine biosynthesis, pyruvate => valine / 2-oxobutanoate => isoleucine (M00019)
- Pantothenate biosynthesis, valine/L-aspartate => pantothenate (M00119)
- Coenzyme A biosynthesis, pantothenate => CoA (M00120)
